Pathway: Pyruvate metabolism - Burkholderia thailandensis MSMB121
KEGG pathway btd00620
Organism: Burkholderia thailandensis MSMB121 (Prokaryotes > Bacteria > Betaproteobacteria > Burkholderia)
Projected from a reference pathway through KEGG orthologs, so not all of it need apply to this organism.
Class: Metabolism > Carbohydrate metabolism

Pyruvate oxidation, pyruvate => acetyl-CoA (module M00307, complete in this genome)
1. Pyruvate + Thiamin diphosphate => 2-(alpha-Hydroxyethyl)thiamine diphosphate. Pyruvate + Thiamin diphosphate <=> 2-(alpha-Hydroxyethyl)thiamine diphosphate + CO2 (R00014, EC 1.2.4.1). Catalysed by pyruvate dehydrogenase E1 component: aceE (BTI_1334), aceE (BTI_4222).
2. 2-(alpha-Hydroxyethyl)thiamine diphosphate + Enzyme N6-(lipoyl)lysine <=> [Dihydrolipoyllysine-residue acetyltransferase] S-acetyldihydrolipoyllysine + Thiamin diphosphate (R03270, EC 1.2.4.1). Catalysed by pyruvate dehydrogenase E1 component: aceE.
3. [Dihydrolipoyllysine-residue acetyltransferase] S-acetyldihydrolipoyllysine <=> Acetyl-CoA + Enzyme N6-(dihydrolipoyl)lysine. Acetyl-CoA + Enzyme N6-(dihydrolipoyl)lysine <=> CoA + [Dihydrolipoyllysine-residue acetyltransferase] S-acetyldihydrolipoyllysine (R02569, EC 2.3.1.12). Catalysed by pyruvate dehydrogenase E2 component (dihydrolipoyllysine-residue acetyltransferase): BTI_1336, acoC (BTI_1704).
  Alternative to steps 1-3: Pyruvate => Acetyl-CoA. Pyruvate + CoA + NAD+ <=> Acetyl-CoA + CO2 + NADH + H+ (R00209, EC 1.2.1.104). Catalysed by pyruvate dehydrogenase E1 component: aceE; dihydrolipoyl dehydrogenase: lpdA (BTI_1337), lpdA (BTI_2305), lpdA (BTI_4845); pyruvate dehydrogenase E2 component (dihydrolipoyllysine-residue acetyltransferase): BTI_1336, acoC.
4. Enzyme N6-(dihydrolipoyl)lysine <=> Enzyme N6-(lipoyl)lysine. Enzyme N6-(dihydrolipoyl)lysine + NAD+ <=> Enzyme N6-(lipoyl)lysine + NADH + H+ (R07618, EC 1.8.1.4). Catalysed by dihydrolipoyl dehydrogenase: lpdA.

Phosphate acetyltransferase-acetate kinase pathway, acetyl-CoA => acetate (module M00579, complete in this genome)
1. Acetyl-CoA <=> Acetyl phosphate. Acetyl-CoA + Orthophosphate <=> CoA + Acetyl phosphate (R00230, EC 2.3.1.8). Catalysed by phosphate acetyltransferase: BTI_5038.
2. Acetyl phosphate <=> Acetate. ATP + Acetate <=> ADP + Acetyl phosphate (R00315, EC 2.7.2.1). Catalysed by acetate kinase: ackA (BTI_5037).

CAM (Crassulacean acid metabolism), dark (module M00168, complete in this genome)
1. Phosphoenolpyruvate + CO2 => Oxaloacetate. Orthophosphate + Oxaloacetate <=> H2O + Phosphoenolpyruvate + CO2 (R00345, EC 4.1.1.31). Catalysed by phosphoenolpyruvate carboxylase: BTI_2819.
2. Oxaloacetate <=> (S)-Malate. (S)-Malate + NAD+ <=> Oxaloacetate + NADH + H+ (R00342, EC 1.1.1.37). Catalysed by malate dehydrogenase: mdh (BTI_4233).

Further reactions
  (S)-Malate <=> Pyruvate + CO2. (S)-Malate + NADP+ <=> Pyruvate + CO2 + NADPH + H+ (R00216, EC 1.1.1.40). Catalysed by malate dehydrogenase (oxaloacetate-decarboxylating)(NADP+): BTI_311, BTI_649.
  Pyruvate <=> Phosphoenolpyruvate. ATP + Pyruvate + H2O <=> AMP + Phosphoenolpyruvate + Orthophosphate (R00199, EC 2.7.9.2). Catalysed by pyruvate, water dikinase: ppsA (BTI_1489).
  Phosphoenolpyruvate => Pyruvate. ATP + Pyruvate <=> ADP + Phosphoenolpyruvate (R00200, EC 2.7.1.40). Catalysed by pyruvate kinase: pyk (BTI_3023), pyk (BTI_4661).
  Acetyl phosphate => Acetate. Acetyl phosphate + H2O <=> Acetate + Orthophosphate (R00317, EC 3.6.1.7). Catalysed by acylphosphatase: acyP (BTI_4583).
  Acetate <=> Acetyl adenylate. ATP + Acetate <=> Diphosphate + Acetyl adenylate (R00316, EC 6.2.1.1). Catalysed by acetyl-CoA synthetase: BTI_2454, acs (BTI_4347), BTI_5431.
  Acetyl adenylate <=> Acetyl-CoA. Acetyl adenylate + CoA <=> AMP + Acetyl-CoA (R00236, EC 6.2.1.1). Catalysed by acetyl-CoA synthetase: BTI_2454, acs, BTI_5431.
  Acetyl-CoA => Acetoacetyl-CoA. 2 Acetyl-CoA <=> CoA + Acetoacetyl-CoA (R00238, EC 2.3.1.9). Catalysed by acetyl-CoA C-acetyltransferase: BTI_1749, BTI_1755, BTI_3361, BTI_65.
  Acetyl-CoA => (S)-Malate. (S)-Malate + CoA <=> Acetyl-CoA + H2O + Glyoxylate (R00472, EC 2.3.3.9). Catalysed by malate synthase: aceB (BTI_1439).
  (S)-Malate <=> Pyruvate. (S)-Malate + NAD+ <=> Pyruvate + CO2 + NADH + H+ (R00214, EC 1.1.1.38). Catalysed by malate dehydrogenase (oxaloacetate-decarboxylating): BTI_3057.
  Acetate <=> Acetyl-CoA. Succinyl-CoA + Acetate <=> Acetyl-CoA + Succinate (R10343, EC 2.8.3.18). Catalysed by succinyl-CoA:acetate CoA-transferase: BTI_5343.
  Acetyl-CoA => Malonyl-CoA. ATP + Acetyl-CoA + HCO3- <=> ADP + Orthophosphate + Malonyl-CoA (R00742, EC 6.4.1.2). Catalysed by acetyl-CoA carboxylase, biotin carboxylase subunit: accC (BTI_624); acetyl-CoA carboxylase carboxyl transferase subunit alpha: accA (BTI_1397), accA (BTI_5559); acetyl-CoA carboxylase carboxyl transferase subunit beta: accD (BTI_4208); acetyl-CoA carboxylase biotin carboxyl carrier protein: accB (BTI_625).
  Acetyl-CoA => alpha-Isopropylmalate. alpha-Isopropylmalate + CoA <=> Acetyl-CoA + 3-Methyl-2-oxobutanoic acid + H2O (R01213, EC 2.3.3.13). Catalysed by 2-isopropylmalate synthase: leuA (BTI_2647), leuA (BTI_3240).
  (R)-Lactate => Pyruvate. (R)-Lactate + 2 Ferricytochrome c <=> Pyruvate + 2 Ferrocytochrome c + 2 H+ (R00197, EC 1.1.2.4). Catalysed by D-lactate dehydrogenase (cytochrome): BTI_3821, BTI_766.
  (R)-Lactate <=> Pyruvate. (R)-Lactate + NAD+ <=> Pyruvate + NADH + H+ (R00704, EC 1.1.1.28). Catalysed by D-lactate dehydrogenase: BTI_870.
  Phosphoenolpyruvate => Pyruvate. Nucleoside triphosphate + Pyruvate <=> NDP + Phosphoenolpyruvate (R02320, EC 2.7.1.40). Catalysed by pyruvate kinase: pyk.
  Oxaloacetate <=> Phosphoenolpyruvate. GTP + Oxaloacetate <=> GDP + Phosphoenolpyruvate + CO2 (R00431, EC 4.1.1.32). Catalysed by phosphoenolpyruvate carboxykinase (GTP): BTI_2507.
  Oxaloacetate <=> Phosphoenolpyruvate. ITP + Oxaloacetate <=> IDP + Phosphoenolpyruvate + CO2 (R00726, EC 4.1.1.32). Catalysed by phosphoenolpyruvate carboxykinase (GTP): BTI_2507.
  (S)-Malate <=> Fumarate. (S)-Malate <=> Fumarate + H2O (R01082, EC 4.2.1.2). Catalysed by fumarate hydratase, class I: BTI_4350; fumarate hydratase, class II: fumC (BTI_1156).
  (S)-Lactate => Pyruvate. (S)-Lactate + 2 Ferricytochrome c <=> Pyruvate + 2 Ferrocytochrome c + 2 H+ (R00196, EC 1.1.2.3). Catalysed by L-lactate dehydrogenase (cytochrome): BTI_4039, BTI_4609.
  Ethanol <=> Acetaldehyde. Ethanol + NADP+ <=> Acetaldehyde + NADPH + H+ (R00746, EC 1.1.1.2). Catalysed by alcohol dehydrogenase (NADP+): BTI_3567.
  Acetaldehyde <=> Acetyl-CoA. Acetaldehyde + CoA + NAD+ <=> Acetyl-CoA + NADH + H+ (R00228, EC 1.2.1.10). Catalysed by acetaldehyde dehydrogenase: BTI_5185.
  Acetaldehyde <=> Acetate. Acetaldehyde + NAD+ + H2O <=> Acetate + NADH + H+ (R00710, EC 1.2.1.3). Catalysed by aldehyde dehydrogenase (NAD+): BTI_1765, BTI_2813.
  Acetaldehyde <=> Acetate. Acetaldehyde + NADP+ + H2O <=> Acetate + NADPH + H+ (R00711, EC 1.2.1.-). Catalysed by aldehyde dehydrogenase: acoD (BTI_195).
  Ethanol <=> Acetaldehyde. Ethanol + NAD+ <=> Acetaldehyde + NADH + H+ (R00754, EC 1.1.1.1). Catalysed by S-(hydroxymethyl)glutathione dehydrogenase / alcohol dehydrogenase: BTI_3001; alcohol dehydrogenase, propanol-preferring: BTI_5049, BTI_5072.
  (R)-S-Lactoylglutathione => (R)-Lactate. (R)-S-Lactoylglutathione + H2O <=> Glutathione + (R)-Lactate (R01736, EC 3.1.2.6). Catalysed by hydroxyacylglutathione hydrolase: gloB (BTI_2487), BTI_278.
  (R)-Lactaldehyde <=> Methylglyoxal. (R)-Lactaldehyde + NAD+ <=> Methylglyoxal + NADH + H+ (R02527, EC 1.1.1.79). Catalysed by glyoxylate/hydroxypyruvate reductase: ghrA (BTI_3395).
  (R)-S-Lactoylglutathione <=> Methylglyoxal. (R)-S-Lactoylglutathione <=> Glutathione + Methylglyoxal (R02530, EC 4.4.1.5). Catalysed by lactoylglutathione lyase: gloA (BTI_3125).

Other genes on the map
  BTI_1171: NADP oxidoreductase coenzyme F420-dependent family protein [K00090; EC 1.1.1.79, 1.1.1.81, 1.1.1.215]
  ghrB (BTI_1792): glyoxylate/hydroxypyruvate reductase B [K00090; EC 1.1.1.79, 1.1.1.81, 1.1.1.215]

Modules complete in this genome
  Phosphate acetyltransferase-acetate kinase pathway, acetyl-CoA => acetate (M00579)
  CAM (Crassulacean acid metabolism), dark (M00168)
  Pyruvate oxidation, pyruvate => acetyl-CoA (M00307)
